O-Antigen nucleotide sugar biosynthesis - Enterobacter hormaechei subsp. xiangfangensis
KEGG pathway exf00541
Organism: Enterobacter hormaechei subsp. xiangfangensis (Prokaryotes > Bacteria > Enterobacteria > Enterobacter)
The steps and any description are KEGG's general ones. This genome's genes are matched to them by orthology.
Class: Metabolism > Glycan biosynthesis and metabolism

ADP-LDmanHep biosynthesis, sedoheptulose-7P => ADP-LDmanHep (module M00064, complete in this genome)
1) Sedoheptulose 7-phosphate <=> D-glycero-beta-D-manno-Heptose 7-phosphate (R05645, EC 5.3.1.28). Catalysed by D-sedoheptulose 7-phosphate isomerase: BFV63_04425.
2) D-glycero-beta-D-manno-Heptose 7-phosphate => D-glycero-beta-D-manno-Heptose 1,7-bisphosphate. ATP + D-glycero-beta-D-manno-Heptose 7-phosphate <=> ADP + D-glycero-beta-D-manno-Heptose 1,7-bisphosphate (R05646, EC 2.7.1.167). Catalysed by D-beta-D-heptose 7-phosphate kinase / D-beta-D-heptose 1-phosphate adenosyltransferase: BFV63_18840.
3) D-glycero-beta-D-manno-Heptose 1,7-bisphosphate => D-glycero-beta-D-manno-Heptose 1-phosphate. D-glycero-beta-D-manno-Heptose 1,7-bisphosphate + H2O <=> D-glycero-beta-D-manno-Heptose 1-phosphate + Orthophosphate (R05647, EC 3.1.3.82). Catalysed by D-glycero-D-manno-heptose 1,7-bisphosphate phosphatase: BFV63_04185.
4) D-glycero-beta-D-manno-Heptose 1-phosphate => ADP-D-glycero-beta-D-manno-heptose. ATP + D-glycero-beta-D-manno-Heptose 1-phosphate <=> Diphosphate + ADP-D-glycero-beta-D-manno-heptose (R05644, EC 2.7.7.70). Catalysed by D-beta-D-heptose 7-phosphate kinase / D-beta-D-heptose 1-phosphate adenosyltransferase: BFV63_18840.
5) ADP-D-glycero-beta-D-manno-heptose <=> ADP-L-glycero-beta-D-manno-heptose (R05176, EC 5.1.3.20). Catalysed by ADP-L-glycero-D-manno-heptose 6-epimerase: BFV63_00710.

CMP-KDO biosynthesis, ribulose-5P => CMP-KDO (module M00063, complete in this genome)
1) D-Ribulose 5-phosphate <=> D-Arabinose 5-phosphate. D-Arabinose 5-phosphate <=> D-Ribulose 5-phosphate (R01530, EC 5.3.1.13). Catalysed by arabinose-5-phosphate isomerase: BFV63_19530.
2) D-Arabinose 5-phosphate => 3-Deoxy-D-manno-octulosonate 8-phosphate. 3-Deoxy-D-manno-octulosonate 8-phosphate + Orthophosphate <=> Phosphoenolpyruvate + D-Arabinose 5-phosphate + H2O (R03254, EC 2.5.1.55). Catalysed by 2-dehydro-3-deoxyphosphooctonate aldolase (KDO 8-P synthase): BFV63_12550.
3) 3-Deoxy-D-manno-octulosonate 8-phosphate => 3-Deoxy-D-manno-octulosonate. 3-Deoxy-D-manno-octulosonate 8-phosphate + H2O <=> 3-Deoxy-D-manno-octulosonate + Orthophosphate (R03350, EC 3.1.3.45). Catalysed by 3-deoxy-D-manno-octulosonate 8-phosphate phosphatase (KDO 8-P phosphatase): BFV63_19535.
4) 3-Deoxy-D-manno-octulosonate => CMP-3-deoxy-D-manno-octulosonate. CTP + 3-Deoxy-D-manno-octulosonate <=> Diphosphate + CMP-3-deoxy-D-manno-octulosonate (R03351, EC 2.7.7.38). Catalysed by 3-deoxy-manno-octulosonate cytidylyltransferase (CMP-KDO synthetase): BFV63_07490.

dTDP-D-Fuc4NAc biosynthesis, Glc-1P => dTDP-D-Fuc4NAc (module M01025, complete in this genome)
1) D-Glucose 1-phosphate => dTDP-glucose. dTTP + D-Glucose 1-phosphate <=> Diphosphate + dTDP-glucose (R02328, EC 2.7.7.24). Catalysed by glucose-1-phosphate thymidylyltransferase: BFV63_14205.
2) dTDP-glucose => dTDP-4-oxo-6-deoxy-D-glucose. dTDP-glucose <=> dTDP-4-oxo-6-deoxy-D-glucose + H2O (R06513, EC 4.2.1.46). Catalysed by dTDP-glucose 4,6-dehydratase: BFV63_14210.
3) dTDP-4-oxo-6-deoxy-D-glucose => dTDP-4-amino-4,6-dideoxy-D-galactose. dTDP-4-amino-4,6-dideoxy-D-galactose + 2-Oxoglutarate <=> dTDP-4-oxo-6-deoxy-D-glucose + L-Glutamate (R04438, EC 2.6.1.59). Catalysed by dTDP-4-amino-4,6-dideoxygalactose transaminase: BFV63_00835.
4) dTDP-4-amino-4,6-dideoxy-D-galactose => dTDP-4-acetamido-4,6-dideoxy-alpha-D-galactose. Acetyl-CoA + dTDP-4-amino-4,6-dideoxy-D-galactose <=> CoA + dTDP-4-acetamido-4,6-dideoxy-alpha-D-galactose (R10142, EC 2.3.1.210). Catalysed by dTDP-4-amino-4,6-dideoxy-D-galactose acyltransferase: BFV63_00830.

GDP-L-Fuc biosynthesis, GDP-Man => GDP-L-Fuc (module M01016, complete in this genome)
1) GDP-mannose => GDP-4-dehydro-6-deoxy-D-mannose. GDP-mannose <=> GDP-4-dehydro-6-deoxy-D-mannose + H2O (R00888, EC 4.2.1.47). Catalysed by GDPmannose 4,6-dehydratase: BFV63_14315.
2) GDP-4-dehydro-6-deoxy-D-mannose => GDP-L-fucose. GDP-L-fucose + NADP+ <=> GDP-4-dehydro-6-deoxy-D-mannose + NADPH + H+ (R05692, EC 1.1.1.271). Catalysed by GDP-L-fucose synthase: BFV63_14310.

UDP-ManNAcA biosynthesis, UDP-GlcNAc => UDP-ManNAcA (module M01014, complete in this genome)
1) UDP-N-acetyl-alpha-D-glucosamine <=> UDP-N-acetyl-D-mannosamine (R00420, EC 5.1.3.14). Catalysed by UDP-N-acetylglucosamine 2-epimerase (non-hydrolysing): BFV63_00820.
2) UDP-N-acetyl-D-mannosamine => UDP-N-acetyl-D-mannosaminouronate. UDP-N-acetyl-D-mannosamine + 2 NAD+ + H2O <=> UDP-N-acetyl-D-mannosaminouronate + 2 NADH + 2 H+ (R03317, EC 1.1.1.336). Catalysed by UDP-N-acetyl-D-mannosaminuronic acid dehydrogenase: wecC (BFV63_00825).

GDP-DDmanHep biosynthesis, sedoheptulose-7P => GDP-DDmanHep (module M01028, partly present)
1) Sedoheptulose 7-phosphate <=> D-glycero-alpha-D-manno-Heptose 7-phosphate (R09769, EC 5.3.1.28). Catalysed by D-sedoheptulose 7-phosphate isomerase: BFV63_04425.
2) D-glycero-alpha-D-manno-Heptose 7-phosphate => D-glycero-alpha-D-manno-Heptose 1,7-bisphosphate. Reaction R09770. No gene is listed for this step.
3) D-glycero-alpha-D-manno-Heptose 1,7-bisphosphate => D-glycero-alpha-D-manno-Heptose 1-phosphate. D-glycero-alpha-D-manno-Heptose 1,7-bisphosphate + H2O <=> D-glycero-alpha-D-manno-Heptose 1-phosphate + Orthophosphate (R09771, EC 3.1.3.83). Catalysed by D-glycero-D-manno-heptose 1,7-bisphosphate phosphatase: BFV63_04185.
4) D-glycero-alpha-D-manno-Heptose 1-phosphate => GDP-D-glycero-alpha-D-manno-heptose. Reaction R09772. No gene is listed for this step.

Further reactions
  UDP-glucose => UDP-glucuronate. UDP-glucose + H2O + 2 NAD+ <=> UDP-glucuronate + 2 NADH + 2 H+ (R00286, EC 1.1.1.22). Catalysed by UDPglucose 6-dehydrogenase: BFV63_14200.
  D-Mannose 1-phosphate <=> GDP-mannose. GTP + D-Mannose 1-phosphate <=> Diphosphate + GDP-mannose (R00885, EC 2.7.7.13). Catalysed by mannose-1-phosphate guanylyltransferase: BFV63_14295.
  D-Glucose 1-phosphate <=> UDP-glucose. UTP + D-Glucose 1-phosphate <=> Diphosphate + UDP-glucose (R00289, EC 2.7.7.9). Catalysed by UTP--glucose-1-phosphate uridylyltransferase: BFV63_12415, BFV63_14260.
  N-Acetyl-alpha-D-glucosamine 1-phosphate => UDP-N-acetyl-alpha-D-glucosamine. UTP + N-Acetyl-alpha-D-glucosamine 1-phosphate <=> Diphosphate + UDP-N-acetyl-alpha-D-glucosamine (R00416, EC 2.7.7.23). Catalysed by bifunctional UDP-N-acetylglucosamine pyrophosphorylase / glucosamine-1-phosphate N-acetyltransferase: BFV63_22140.

Modules complete in this genome
  CMP-KDO biosynthesis, ribulose-5P => CMP-KDO (M00063)
  ADP-LDmanHep biosynthesis, sedoheptulose-7P => ADP-LDmanHep (M00064)
  GDP-L-Fuc biosynthesis, GDP-Man => GDP-L-Fuc (M01016)
  UDP-ManNAcA biosynthesis, UDP-GlcNAc => UDP-ManNAcA (M01014)
  dTDP-D-Fuc4NAc biosynthesis, Glc-1P => dTDP-D-Fuc4NAc (M01025)
